One subsystem of Path2Models BMID000000142481, a genome-scale metabolic model of Listeria monocytogenes N53-1: 5 reactions and 8 genes.
The model assigns no subsystems; reactions are grouped by the KEGG pathway of their KEGG reaction, so a group may be only a fragment of its pathway. Arrows are two-way because the pipeline did not curate directions.

- H2O + citraconate(2-) <-> D-erythro-3-methylmalate(2-) in the intracellular. R03898 (EC 4.2.1.35), encoded by BN419_2388 or BN419_2389.
- NADH(2-) + CO(2) + 2-oxobutanoate <-> D-erythro-3-methylmalate(2-) + NAD(+) in the intracellular. (2R,3S)-3-methylmalate:NAD+ oxidoreductase (EC 1.1.1.85, 1.1.1.n5), encoded by BN419_2387.
- H2O + citraconate(2-) <-> D-citramalate(2-) in the intracellular. (R)-2-Methylmalate hydro-lyase (EC 4.2.1.35), encoded by BN419_2388 or BN419_2389.
- H(+) + 2 pyruvate <-> CO(2) + 2-acetyllactate in the intracellular. pyruvate:pyruvate acetaldehydetransferase (decarboxylating) (EC 2.2.1.6, 4.1.3.18), encoded by BN419_2381 or BN419_2382 or BN419_2383 or BN419_2411.
- H(+) + 2-acetyllactate <-> CO(2) + (R)-acetoin in the intracellular. 2-Acetolactate carboxy-lyase (EC 4.1.1.5), encoded by BN419_2393.

Subsystem: C5-Branched dibasic acid metabolism